EMBL GEMs Clostridium termitidis CT1112: Alternate Carbon Metabolism
Organism: Clostridium termitidis CT1112
90 reactions and 119 genes.
The model file names no subsystems; reactions are grouped by the subsystem or pathway that their identifiers have in BiGG, VMH, KEGG or MetaCyc, so a group may be only a fragment of its pathway.

1. S-Propane-1,2-diol facilitated transport (12PPDt)
   (S)-Propane-1,2-diol [extracellular space] <-> (S)-Propane-1,2-diol [cytosol]

2. Lacaldehyde reductase (S-propane-1,2-diol forming) (LCARS), EC 1.1.1.77
   H+ + L-Lactaldehyde + Nicotinamide adenine dinucleotide - reduced <-> (S)-Propane-1,2-diol + Nicotinamide adenine dinucleotide  (cytosol)
   Genes: WP_004624381.1 or WP_004626208.1 or WP_004628133.1

3. 5-dehydro-D-gluconate reductase (5DGLCNR), EC 1.1.1.69
   5-Dehydro-D-gluconate + H+ + Nicotinamide adenine dinucleotide phosphate - reduced <-> D-Gluconate + Nicotinamide adenine dinucleotide phosphate  (cytosol)
   Genes: WP_004625375.1

4. Gluconokinase (GNK), EC 2.7.1.12
   ATP + D-Gluconate -> 6-Phospho-D-gluconate + ADP + H+  (cytosol)
   Genes: WP_004625150.1 or WP_004630979.1

5. Arbutin 6-phosphate glucohydrolase (AB6PGH), EC 3.2.1.86
   Arbutin 6-phosphate + H2O -> D-Glucose 6-phosphate + Hydroquinone  (cytosol)
   Genes: WP_004626800.1

6. Phosphoglucomutase (PGMT), EC 5.4.2.5
   D-Glucose 1-phosphate <-> D-Glucose 6-phosphate  (cytosol)
   Genes: WP_004624246.1 or WP_004626017.1 or WP_004627758.1 or WP_004629632.1 or WP_004630467.1

7. Alpha,alpha-trehalose-phosphate synthase (UDP-forming) (TRE6PS), EC 2.4.1.15
   D-Glucose 6-phosphate + UDPglucose -> H+ + Alpha,alpha'-Trehalose 6-phosphate + UDP  (cytosol)

8. Trehalose-6-phosphate hydrolase (TRE6PH), EC 3.2.1.93
   H2O + Alpha,alpha'-Trehalose 6-phosphate -> D-Glucose 6-phosphate + D-Glucose  (cytosol)
   Genes: WP_004631179.1

9. Xylose isomerase (XYLI2), EC 5.3.1.5
   D-Glucose <-> D-Fructose  (cytosol)
   Genes: WP_004629274.1

10. Hexokinase (D-fructose:ATP) (HEX7), EC 2.7.1.4
   ATP + D-Fructose -> ADP + D-Fructose 6-phosphate + H+  (cytosol)
   Genes: WP_004624781.1 or WP_004628668.1

11. Mannose-6-phosphate isomerase (MAN6PI), EC 5.3.1.8
   D-Mannose 6-phosphate <-> D-Fructose 6-phosphate  (cytosol)
   Genes: WP_004624422.1 or WP_004625477.1 or WP_004627404.1 or WP_004629239.1 or WP_004629744.1

12. N-acetylmuramate 6-phosphate hydrolase (ACM6PH), EC 4.2.1.126
   N-acetylmuramate 6-phosphate + H2O -> N-Acetyl-D-glucosamine 6-phosphate + D-Lactate  (cytosol)
   Genes: WP_004628682.1

13. N-acetylglucosamine-6-phosphate deacetylase (AGDC), EC 3.5.1.25
   N-Acetyl-D-glucosamine 6-phosphate + H2O -> Acetate + D-Glucosamine 6-phosphate  (cytosol)
   Genes: WP_004629117.1

14. Glucosamine-6-phosphate deaminase (G6PDA), EC 3.5.99.6
   D-Glucosamine 6-phosphate + H2O -> D-Fructose 6-phosphate + Ammonium  (cytosol)
   Genes: WP_004629005.1 or WP_083909071.1

15. N-acetylmannosamine 6-phosphate epimerase (AMANAPEr), EC 5.1.3.9
   N-Acetyl-D-mannosamine 6-phosphate <-> N-Acetyl-D-glucosamine 6-phosphate  (cytosol)
   Genes: WP_040760507.1

16. Alcohol dehydrogenase (methanol) (ALCD1), EC 1.1.1.244
   Methanol + Nicotinamide adenine dinucleotide <-> Formaldehyde + H+ + Nicotinamide adenine dinucleotide - reduced  (cytosol)
   Genes: WP_004624845.1 or WP_040759976.1

17. Alcohol dehydrogenase (glycerol) (ALCD19), EC 1.1.1.72
   D-Glyceraldehyde + H+ + Nicotinamide adenine dinucleotide - reduced <-> Glycerol + Nicotinamide adenine dinucleotide  (cytosol)

18. Glycerol dehydrogenase (GLYCDx), EC 1.1.1.6
   Glycerol + Nicotinamide adenine dinucleotide -> Dihydroxyacetone + H+ + Nicotinamide adenine dinucleotide - reduced  (cytosol)
   Genes: WP_004630039.1

19. Glycerol kinase (GLYK), EC 2.7.1.30
   ATP + Glycerol -> ADP + Glycerol 3-phosphate + H+  (cytosol)
   Genes: WP_004622810.1 or WP_004629000.1

20. Glycerol-3-phosphate dehydrogenase (NADP) (G3PD2), EC 1.1.1.94
   Glycerol 3-phosphate + Nicotinamide adenine dinucleotide phosphate <-> Dihydroxyacetone phosphate + H+ + Nicotinamide adenine dinucleotide phosphate - reduced  (cytosol)
   Genes: WP_004630219.1

21. Alkaline phosphatase (ALKP), EC 3.1.3.2
   Dihydroxyacetone phosphate + H2O -> Dihydroxyacetone + Phosphate  (cytosol)
   Genes: WP_004628298.1

22. L-fuculose 1-phosphate aldolase (FCLPA), EC 4.1.2.17
   L-Fuculose 1-phosphate <-> Dihydroxyacetone phosphate + L-Lactaldehyde  (cytosol)
   Genes: WP_004625944.1

23. Rhamnulose-1-phosphate aldolase (RMPA), EC 4.1.2.19
   L-Rhamnulose 1-phosphate <-> Dihydroxyacetone phosphate + L-Lactaldehyde  (cytosol)
   Genes: WP_004624692.1

24. Tagatose-bisphosphate aldolase (TGBPA), EC 4.1.2.40
   D-Tagatose 1,6-biphosphate <-> Dihydroxyacetone phosphate + Glyceraldehyde 3-phosphate  (cytosol)

25. Lactaldehyde dehydrogenase (LCADi), EC 1.2.1.22
   H2O + L-Lactaldehyde + Nicotinamide adenine dinucleotide -> 2 H+ + L-Lactate + Nicotinamide adenine dinucleotide - reduced  (cytosol)

26. Alcohol dehydrogenase (butanol) (ALCD4), EC 1.1.1, 1.1.1.-
   Nicotinamide adenine dinucleotide + Butanol <-> Butanal + H+ + Nicotinamide adenine dinucleotide - reduced  (cytosol)
   Genes: WP_004631243.1 or WP_040759976.1

27. Altronate hydrolase (ALTRH), EC 4.2.1.7
   D-Altronate -> 2-Dehydro-3-deoxy-D-gluconate + H2O  (cytosol)
   Genes: WP_004624433.1

28. 2-dehydro-3-deoxygluconokinase (DDGLK), EC 2.7.1.45
   2-Dehydro-3-deoxy-D-gluconate + ATP -> 2-Dehydro-3-deoxy-D-gluconate 6-phosphate + ADP + H+  (cytosol)
   Genes: WP_004631137.1 or WP_004631151.1

29. N-acetyl-D-mannosamine kinase (AMANK), EC 2.7.1.60
   N-Acetyl-D-mannosamine + ATP -> N-Acetyl-D-mannosamine 6-phosphate + ADP + H+  (cytosol)
   Genes: WP_004630114.1

30. L-fucose isomerase (ARABDI), EC 5.3.1.3
   D Arabinose <-> D-Ribulose  (cytosol)
   Genes: WP_004624074.1 or WP_004625946.1

31. L-arabinose isomerase (ARAI), EC 5.3.1.4
   L-Arabinose <-> L-Ribulose  (cytosol)
   Genes: WP_004629971.1

32. L-ribulokinase (L-ribulose) (RBK_L1), EC 2.7.1.16
   ATP + L-Ribulose -> ADP + H+ + L-Ribulose 5-phosphate  (cytosol)
   Genes: WP_004625150.1 or WP_004629335.1

33. L-ribulose-phosphate 4-epimerase (RBP4E), EC 5.1.3.4
   L-Ribulose 5-phosphate <-> D-Xylulose 5-phosphate  (cytosol)
   Genes: WP_004625391.1 or WP_004629434.1

34. Arginine deiminase (ARGDr), EC 3.5.3.6
   L-Arginine + H2O -> L-Citrulline + Ammonium  (cytosol)
   Genes: WP_004628627.1 or WP_040761490.1

35. 6-phospho-beta-glucosidase (BGLA1)
   H2O + 6pgg c -> D-Glucose 6-phosphate + D-Glucose  (cytosol)
   Genes: WP_004626800.1

36. 3,5-cyclic-nucleotide phosphodiesterase (CDGUNPD)
   H2O + Cyclic diguanosine monophosphate -> H+ + 5-Phosphoguanylyl(3->5)guanosine  (cytosol)
   Genes: WP_004623252.1 or WP_004623865.1 or WP_004624666.1 or WP_004625879.1 or WP_004627628.1 or WP_004628352.1 or WP_004628597.1

37. Diacetylchitobiose-6-phosphate hydrolase (DC6PH)
   Diacetylchitobiose-6-phosphate + H2O -> N-Acetyl-D-glucosamine + N-Acetyl-D-glucosamine 6-phosphate  (cytosol)

38. 2,4-dihydroxyhept-2-ene-1,7-dioic acid aldolase (DHEDAA), EC 4.1.2.52
   2,4-Dihydroxyhept-2-enedioate -> Pyruvate + Succinic semialdehyde  (cytosol)

39. Methylisocitrate lyase (MCITL2), EC 4.1.3.30
   Methylisocitrate <-> Pyruvate + Succinate  (cytosol)

40. Deoxyribokinase (DRBK), EC 2.7.1.15
   ATP + Deoxyribose -> 2-Deoxy-D-ribose 5-phosphate + ADP + H+  (cytosol)
   Genes: WP_004622833.1 or WP_004629158.1 or WP_004629875.1

41. Deoxyribose-phosphate aldolase (DRPA), EC 4.1.2.4
   2-Deoxy-D-ribose 5-phosphate -> Acetaldehyde + Glyceraldehyde 3-phosphate  (cytosol)
   Genes: WP_004629360.1 or WP_004630402.1

42. Aldehyde dehydrogenase (acetaldehyde, NAD) (ALDD2x), EC 1.2.1.5
   Acetaldehyde + H2O + Nicotinamide adenine dinucleotide -> Acetate + 2 H+ + Nicotinamide adenine dinucleotide - reduced  (cytosol)
   Genes: WP_004624381.1

43. Phosphopentomutase 2 (deoxyribose) (PPM2), EC 5.4.2.7
   2-Deoxy-D-ribose 1-phosphate <-> 2-Deoxy-D-ribose 5-phosphate  (cytosol)
   Genes: WP_004631128.1

44. L-fucose isomerase (FCI), EC 5.3.1.3
   L-Fucose <-> L-fuculose  (cytosol)
   Genes: WP_004625946.1 or WP_004631253.1

45. L-fuculokinase (FCLK), EC 2.7.1.51
   ATP + L-fuculose -> ADP + L-Fuculose 1-phosphate + H+  (cytosol)

46. Fructose-1-phosphate kinase (FRUK), EC 2.7.1.56
   ATP + D-Fructose 1-phosphate -> ADP + D-Fructose 1,6-bisphosphate + H+  (cytosol)
   Genes: WP_004624498.1

47. Galactarate dehydratase (GALCTD), EC 4.2.1.42
   D-Galactarate -> 5-Dehydro-4-deoxy-D-glucarate + H2O  (cytosol)

48. 5-dehydro-4-deoxyglucarate aldolase (GLCRAL), EC 4.1.2.20
   5-Dehydro-4-deoxy-D-glucarate -> 2-Hydroxy-3-oxopropanoate + Pyruvate  (cytosol)
   Genes: WP_004626460.1

49. Hydroxypyruvate isomerase (HPYRI), EC 5.3.1.22
   Hydroxypyruvate <-> 2-Hydroxy-3-oxopropanoate  (cytosol)
   Genes: WP_004628453.1

50. A-galactosidase (melibiose) (GALS3), EC 3.2.1.22
   H2O + Melibiose -> D-Galactose + D-Glucose  (cytosol)
   Genes: WP_004623160.1 or WP_004630414.1 or WP_004630642.1 or WP_004630751.1

51. Galactokinase (GALKr), EC 2.7.1.6
   ATP + D-Galactose <-> ADP + Alpha-D-Galactose 1-phosphate + H+  (cytosol)
   Genes: WP_004627672.1 or WP_004630060.1

52. Galactitol-1-phosphate dehydrogenase (GLTPD), EC 1.1.1.251, 1.1.1.
   Galactitol 1-phosphate + Nicotinamide adenine dinucleotide <-> H+ + Nicotinamide adenine dinucleotide - reduced + D-Tagatose 6-phosphate  (cytosol)
   Genes: WP_004624770.1

53. Phosphofructokinase (PFK_2), EC 2.7.1.56
   ATP + D-Tagatose 6-phosphate -> ADP + H+ + D-Tagatose 1,6-biphosphate  (cytosol)
   Genes: WP_004622770.1 or WP_004631170.1

54. Glucuronate isomerase (D-glucuronate) (GUI1), EC 5.3.1.12
   D-Glucuronate <-> D-Fructuronate  (cytosol)
   Genes: WP_004624373.1

55. Mannonate oxidoreductase (MANAO), EC 1.1.1.57
   D-Mannonate + Nicotinamide adenine dinucleotide <-> D-Fructuronate + H+ + Nicotinamide adenine dinucleotide - reduced  (cytosol)
   Genes: WP_004623717.1

56. Glucuronate isomerase (D-galacturonate) (GUI2), EC 5.3.1.12
   D-Galacturonate <-> D-Tagaturonate  (cytosol)
   Genes: WP_004624373.1

57. Tagaturonate reductase (TAGURr), EC 1.1.1.58
   D-Altronate + Nicotinamide adenine dinucleotide <-> H+ + Nicotinamide adenine dinucleotide - reduced + D-Tagaturonate  (cytosol)
   Genes: WP_004624480.1

58. Hexokinase (D-mannose:ATP) (HEX4), EC 2.7.1.7
   ATP + D-Mannose -> ADP + H+ + D-Mannose 6-phosphate  (cytosol)
   Genes: WP_004628668.1

59. Phosphomannomutase (PMANM), EC 5.4.2.8
   D-Mannose 1-phosphate <-> D-Mannose 6-phosphate  (cytosol)
   Genes: WP_004623087.1 or WP_004627337.1 or WP_004627758.1

60. Hydroxypyruvate reductase (NADH) (HPYRRx), EC 1.1.1.81
   H+ + Hydroxypyruvate + Nicotinamide adenine dinucleotide - reduced -> (R)-Glycerate + Nicotinamide adenine dinucleotide  (cytosol)
   Genes: WP_004629550.1

61. Ketoinositol reductase (INOSR)
   Myo-Inositol + Nicotinamide adenine dinucleotide phosphate <-> H+ + Nicotinamide adenine dinucleotide phosphate - reduced + 2-Inosose  (cytosol)
   Genes: WP_004629665.1 or WP_004630087.1

62. B-galactosidase (LACZ), EC 3.2.1.23
   H2O + Lactose -> D-Galactose + D-Glucose  (cytosol)
   Genes: WP_004623710.1 or WP_004623712.1 or WP_004624398.1 or WP_004629945.1

63. B-galactosidase (LACZpp), EC 3.2.1.23
   H2O + Lactose -> D-Galactose + D-Glucose  (periplasm)
   Genes: WP_004623712.1 or WP_004628194.1 or WP_004629212.1

64. Lyxose isomerase (LYXI), EC 5.3.1.-
   L-Lyxose -> L-Xylulose  (cytosol)
   Genes: WP_004626898.1

65. L-xylulokinase (XYLK2), EC 2.7.1.53
   ATP + L-Xylulose -> ADP + H+ + L-Xylulose 5-phosphate  (cytosol)

66. L-xylulose 5-phosphate 3-epimerase (X5PL3E), EC 5.1.3.22
   L-Xylulose 5-phosphate -> L-Ribulose 5-phosphate  (cytosol)
   Genes: WP_004623490.1 or WP_004629434.1

67. Maltodextrin glucosidase (maltoheptaose) (MLTG5), EC 3.2.1.20
   H2O + Maltoheptaose -> D-Glucose + Maltohexaose  (cytosol)
   Genes: WP_004630751.1 or WP_004631179.1

68. Maltodextrin glucosidase (maltohexaose) (MLTG4), EC 3.2.1.20
   H2O + Maltohexaose -> D-Glucose + Maltopentaose  (cytosol)
   Genes: WP_004630751.1 or WP_004631179.1

69. Maltodextrin glucosidase (maltopentaose) (MLTG3), EC 3.2.1.74
   H2O + Maltopentaose -> D-Glucose + Maltotetraose  (cytosol)
   Genes: WP_004630751.1 or WP_004631179.1

70. Maltodextrin glucosidase (maltotetraose) (MLTG2)
   H2O + Maltotetraose -> D-Glucose + Maltotriose  (cytosol)
   Genes: WP_004630751.1 or WP_004631179.1

71. Maltodextrin glucosidase (maltotriose) (MLTG1), EC 3.2.1.20
   H2O + Maltotriose -> D-Glucose + Maltose  (cytosol)
   Genes: WP_004630751.1 or WP_004631179.1

72. D-mannonate hydrolyase (MNNH), EC 4.2.1.8
   D-Mannonate -> 2-Dehydro-3-deoxy-D-gluconate + H2O  (cytosol)
   Genes: WP_004623745.1

73. 2-Oxobutanoate formate lyase (OBTFL), EC 2.3.1.54
   2-Oxobutanoate + Coenzyme A -> Formate + Propanoyl-CoA  (cytosol)
   Genes: WP_004622835.1 or (WP_004622825.1 and WP_004622835.1) or (WP_040760070.1 and WP_040760071.1) or (WP_083909053.1 and WP_083909055.1)

74. 2-methylcitrate synthase (MCITS), EC 2.3.3.5
   H2O + Oxaloacetate + Propanoyl-CoA -> 2-Methylcitrate + Coenzyme A + H+  (cytosol)
   Genes: WP_004622881.1

75. Pyruvate synthase (POR3b)
   2-Oxobutanoate + Coenzyme A + Ferredoxin (oxidized form 4:2) <-> CO2 + H+ + Propanoyl-CoA + Ferredoxin (reduced form 4:2)  (cytosol)
   Genes: WP_004628234.1 and WP_004628251.1 and WP_004628321.1 and WP_004628384.1

76. 4-methyl-2-oxopentaoate dehydrogenase (ferredoxin) (VOR1b)
   4-Methyl-2-oxopentanoate + Coenzyme A + Ferredoxin (oxidized form 4:2) <-> CO2 + H+ + Isovaleryl-CoA + Ferredoxin (reduced form 4:2)  (cytosol)
   Genes: WP_004628234.1 and WP_004628251.1 and WP_004628321.1 and WP_004628384.1

77. 3-methyl-2-oxobutanoate dehydrogenase (ferredoxin) (VOR2b)
   3-Methyl-2-oxobutanoate + Coenzyme A + Ferredoxin (oxidized form 4:2) <-> CO2 + H+ + Isobutyryl-CoA + Ferredoxin (reduced form 4:2)  (cytosol)
   Genes: WP_004628234.1 and WP_004628251.1 and WP_004628321.1 and WP_004628384.1

78. 3-methyl-2-oxopentanoate dehydrogenase (ferredoxin) (VOR3b)
   (S)-3-Methyl-2-oxopentanoate + Coenzyme A + Ferredoxin (oxidized form 4:2) <-> CO2 + H+ + 2-Methylbutanoyl-CoA + Ferredoxin (reduced form 4:2)  (cytosol)
   Genes: WP_004628234.1 and WP_004628251.1 and WP_004628321.1 and WP_004628384.1

79. Phosphate acetyltransferase (PTA2), EC 2.3.1.8
   Phosphate + Propanoyl-CoA -> Coenzyme A + Propanoyl phosphate  (cytosol)

80. Propionate kinase (PPAKr), EC 2.7.2.15
   ADP + Propanoyl phosphate <-> ATP + Propionate (n-C3:0)  (cytosol)
   Genes: WP_004630101.1

81. Phenylacetate-CoA ligase (PACCOAL), EC 6.2.1.30
   ATP + Coenzyme A + Phenylacetic acid -> AMP + Phenylacetyl-CoA + Diphosphate  (cytosol)
   Genes: WP_004623472.1 or WP_004625852.1

82. Phosphoglycolate phosphatase (PGLYCP), EC 3.1.3.18
   2-Phosphoglycolate + H2O -> Glycolate + Phosphate  (cytosol)
   Genes: WP_004622890.1 or WP_004623869.1 or WP_004625962.1 or WP_004626017.1

83. Phosphopentomutase (PPM), EC 5.4.2, 5.4.2.2, 5.4.2.7
   Alpha-D-Ribose 1-phosphate <-> Alpha-D-Ribose 5-phosphate  (cytosol)
   Genes: WP_004627758.1 or WP_004629059.1 or WP_004631128.1

84. Ribokinase (RBK), EC 2.7.1.15
   ATP + D-Ribose -> ADP + H+ + Alpha-D-Ribose 5-phosphate  (cytosol)
   Genes: WP_004622833.1 or WP_004623961.1 or WP_004625218.1 or WP_004629158.1 or WP_004629875.1

85. L-rhamnose isomerase (RMI), EC 5.3.1.14
   L-Rhamnose <-> L-Rhamnulose  (cytosol)
   Genes: WP_004626898.1 or WP_040760493.1

86. Rhamnulokinase (RMK), EC 2.7.1.5
   ATP + L-Rhamnulose -> ADP + H+ + L-Rhamnulose 1-phosphate  (cytosol)
   Genes: WP_004624698.1

87. Sucrose hydrolyzing enzyme (SUCR), EC 3.2.1.48
   H2O + Sucrose -> D-Fructose + D-Glucose  (cytosol)
   Genes: WP_004631179.1

88. UDPglucose 4-epimerase (UDPG4E), EC 5.1.3.2
   UDPglucose <-> UDPgalactose  (cytosol)
   Genes: WP_004626903.1 or WP_004627250.1 or WP_004628628.1 or WP_004629866.1

89. Xylose isomerase (XYLI1), EC 5.3.1.5
   D-Xylose <-> D-Xylulose  (cytosol)
   Genes: WP_004629274.1

90. Xylulokinase (XYLK), EC 2.7.1.17
   ATP + D-Xylulose -> ADP + H+ + D-Xylulose 5-phosphate  (cytosol)
   Genes: WP_004625150.1 or WP_004629368.1 or WP_004631063.1

Genes: WP_004625375.1, WP_004626800.1, WP_004628682.1, WP_004629117.1, WP_004624845.1, WP_040759976.1, WP_004631243.1, WP_004624381.1, WP_004628298.1, WP_004624433.1, WP_040760507.1, WP_004630114.1, WP_004624074.1, WP_004625946.1, WP_004629971.1, WP_004628627.1, WP_040761490.1, WP_004623252.1, WP_004623865.1, WP_004624666.1, WP_004625879.1, WP_004627628.1, WP_004628352.1, WP_004628597.1, WP_004631137.1, WP_004631151.1, WP_004622833.1, WP_004629158.1, WP_004629875.1, WP_004629360.1, WP_004630402.1, WP_004631253.1, WP_004625944.1, WP_004624498.1, WP_004630219.1, WP_004629005.1, WP_083909071.1, WP_004627672.1, WP_004630060.1, WP_004623160.1, WP_004630414.1, WP_004630642.1, WP_004630751.1, WP_004626460.1, WP_004624770.1, WP_004630039.1, WP_004622810.1, WP_004629000.1, WP_004625150.1, WP_004630979.1, WP_004624373.1, WP_004628668.1, WP_004624781.1, WP_004628453.1, WP_004629550.1, WP_004629665.1, WP_004630087.1, WP_004623710.1, WP_004623712.1, WP_004624398.1, WP_004629945.1, WP_004628194.1, WP_004629212.1, WP_004626208.1, WP_004628133.1, WP_004626898.1, WP_004624422.1, WP_004625477.1, WP_004627404.1, WP_004629239.1, WP_004629744.1, WP_004623717.1, WP_004622881.1, WP_004631179.1, WP_004623745.1, WP_004622835.1, WP_004622825.1, WP_040760070.1, WP_040760071.1, WP_083909053.1, WP_083909055.1, WP_004623472.1, WP_004625852.1, WP_004622770.1, WP_004631170.1, WP_004622890.1, WP_004623869.1, WP_004625962.1, WP_004626017.1, WP_004624246.1, WP_004627758.1, WP_004629632.1, WP_004630467.1, WP_004623087.1, WP_004627337.1, WP_004628234.1, WP_004628251.1, WP_004628321.1, WP_004628384.1, WP_004630101.1, WP_004629059.1, WP_004631128.1, WP_004623961.1, WP_004625218.1, WP_004629335.1, WP_004625391.1, WP_004629434.1, WP_040760493.1, WP_004624698.1, WP_004624692.1, WP_004624480.1, WP_004626903.1, WP_004627250.1, WP_004628628.1, WP_004629866.1, WP_004623490.1, WP_004629274.1, WP_004629368.1, WP_004631063.1